Phosphonate and phosphinate metabolism in Burkholderia pseudomallei (strain K96243)
Subsystem of Path2Models BMID000000140700, a genome-scale metabolic model of Burkholderia pseudomallei (strain K96243). It holds 10 reactions and 19 genes.
The model assigns no subsystems; reactions are grouped by the KEGG pathway of their KEGG reaction, so a group may be only a fragment of its pathway. Arrows are two-way because the pipeline did not curate directions.

reaction | equation | compartment | EC | gene rule | PMID
MNXR57192_i: phosphoenolpyruvate 2,3-phosphonomutase | H(+) + phosphoenolpyruvate <=> 3-phosphonatopyruvate | intracellular | 5.4.2.9 | BPSS0509 or BPSS0610 or MetaCyc_GJNI_4160_MONOMER | -
MNXR57226_i: 3-phosphonopyruvate carboxy-lyase | H(+) + CO(2) + phosphonoacetaldehyde <=> 2 H(+) + 3-phosphonatopyruvate | intracellular | 4.1.1.82 | BPSS0609 | -
MNXR6705_i: Phosphonoacetate phosphonohydrolase | H2O + hydrogen phosphonatoacetate(2-) <=> H(+) + acetate + phosphate | intracellular | 3.11.1.2 | BPSL0287 or MetaCyc_GJNI_3883_MONOMER | -
MNXR18463_i: acetyl-CoA:demethylphosphinothricin N-acetyltransferase | H(+) + CoA + N-acetyl demethylphosphinothricin <=> acetyl-CoA(4-) + demethyl-phosphinothricin | intracellular | 2.3.1.- | BPSL1438 or BPSS0930 | -
MNXR15610_i: R04249 | (2-aminoethyl)phosphonic acid zwitterion <=> 1-hydroxy-2-aminoethylphosphonic acid | intracellular | 1.1.99.- | BPSL0055 or BPSL0224 | -
MNXR8053_i: (2-Aminoethyl)phosphonate:pyruvate aminotransferase | (2-aminoethyl)phosphonic acid zwitterion + pyruvate <=> L-alanine zwitterion + phosphonoacetaldehyde | intracellular | 2.6.1.37 | BPSS0343 or BPSS0507 or MetaCyc_GJNI_3878_MONOMER | -
MNXR6727_i: 2-Phosphonoacetaldehyde phosphonohydrolase | H2O + phosphonoacetaldehyde <=> H(+) + acetaldehyde + phosphate | intracellular | 3.11.1.1 | MetaCyc_GJNI_3878_MONOMER | -
MNXR61426_i: RXN0-6732.c | H(+) + methylphosphonate + ATP <=> alpha-D-ribose 1-methylphosphonate 5-triphosphate + adenine | intracellular | 2.7.8.37 | BPSL2852 or BPSL2855 or BPSL2856 or BPSL2857 | -
MNXR61427_i: RXN0-6733.c | 2 H(+) + diphosphate(3-) + alpha-D-ribose 1-methylphosphonate 5-phosphate <=> alpha-D-ribose 1-methylphosphonate 5-triphosphate + H2O | intracellular | 3.6.1.63 | BPSL2851 | -
R10204_i: alpha-D-Ribose 1-methylphosphonate 5-phosphate <=> alpha-D-Ribose-1,2-cyclic-phosphate-5-phosphate + Methane | alpha-D-ribose 1-methylphosphonate 5-phosphate <=> kegg_C20440 + methane | intracellular | 4.7.1.1 | BPSL2854 | -

Genes: BPSS0509, BPSS0610, MetaCyc_GJNI_4160_MONOMER, BPSS0609, BPSL0287, MetaCyc_GJNI_3883_MONOMER, BPSL1438, BPSS0930, BPSL0055, BPSL0224, BPSS0343, BPSS0507, MetaCyc_GJNI_3878_MONOMER, BPSL2852, BPSL2855, BPSL2856, BPSL2857, BPSL2851, BPSL2854